SRR9274929.asm1 (Gibbons-Lab/2021_microbiome_course_data): Propanoate metabolism
Organism: an organism or community that the file does not name
3 reactions and 3 genes.
The model file names no subsystems; reactions are grouped by the subsystem or pathway that their identifiers have in BiGG, VMH, KEGG or MetaCyc, so a group may be only a fragment of its pathway.

- ATP + CoA + Propionate (n-C3:0) -> AMP + Propanoyl-CoA + Diphosphate in the cytosol. Acetyl-CoA synthase (propionate) (EC 6.2.1.17), encoded by k141_1282_1.
- ATP + Bicarbonate + Propanoyl-CoA -> ADP + H+ + (S)-Methylmalonyl-CoA + Phosphate in the cytosol. Propionyl-CoA carboxylase (EC 6.4.1.3), encoded by k141_2052_4 or (k141_2052_4 and k141_2052_5).
- CoA + (S)-Methylmalonate semialdehyde + NAD+ -> CO2 + NADH + Propanoyl-CoA in the cytosol. (S)-Methylmalonate semialdehyde:NAD+ oxidoreductase (CoA-propanoylating) (EC 1.2.1.27), no gene assigned.